Model Exported from COBRA Toolbox (emilpaulitz/PCM): MetaCyc:glucose and glucose-1-phosphate degradation
Organism: an organism or community that the file does not name
5 reactions and 1 gene.

- H2O, water + D-Glucono-1,5-lactone + 0.447201 prot_standard -> D-Gluconic acid in the chloroplast. D-glucono-1,5-lactone lactonohydrolase (EC 3.1.1.17), no gene assigned. Evidence and GPR from Uniprot or BRENDA
- beta-D-glucose 6-phosphate + 0.0395638 prot_G01366 -> Glucose 1-phosphate in the chloroplast. Phosphoglucomutase (EC 5.4.2.2), encoded by ATN13_5G50950.
- Glucose 1-phosphate + 0.11664 prot_G01366 -> beta-D-glucose 6-phosphate in the chloroplast. Phosphoglucomutase (reversible) (EC 5.4.2.2), encoded by ATN13_5G50950.
- 2 H+, proton + Glucose 1-phosphate + 0.11664 prot_G01366 -> D-Glucose 6-phosphate in the chloroplast. alpha-D-glucose 1,6-phosphomutase (EC 5.4.2.2), encoded by ATN13_5G50950.
- D-Glucose 6-phosphate + 0.0395638 prot_G01366 -> 2 H+, proton + Glucose 1-phosphate in the chloroplast. alpha-D-glucose 1,6-phosphomutase (reversible) (EC 5.4.2.2), encoded by ATN13_5G50950.